NAD and NADP cofactor biosynthesis global|NAD regulation in an organism or community that the file does not name
Subsystem of TBhypo3463Balanced (celawson87/reverseEcology), a genome-scale metabolic model of an organism or community that the file does not name. It holds 3 reactions and 3 genes.

- ATP + Nicotinate ribonucleotide ⇌ PPi + Deamido-NAD in the cytoplasm. ATP:nicotinamide-nucleotide adenylyltransferase (EC 2.7.7.1, 2.7.7.18), encoded by kb|g.234903.CDS.574.
- ATP + NH3 + Deamido-NAD → PPi + NAD + AMP in the cytoplasm. Deamino-NAD+:ammonia ligase (AMP-forming) (EC 6.3.1.5), encoded by kb|g.234903.CDS.359.
- PPi + CO2 + Nicotinate ribonucleotide → 2 H+ + PRPP + Quinolinate in the cytoplasm. Nicotinate-nucleotide:pyrophosphate phosphoribosyltransferase (EC 2.4.2.19), encoded by kb|g.234903.CDS.231.